One subsystem of universe_gramneg (cdanielmachado/carveme), a genome-scale metabolic model of an organism or community that the file does not name: 3 reactions.
The model file names no subsystems; reactions are grouped by the subsystem or pathway that their identifiers have in BiGG, VMH, KEGG or MetaCyc, so a group may be only a fragment of its pathway.

1. Potassium transport out via proton antiport
   H+ [extracellular space] + Potassium [cytosol] => H+ [cytosol] + Potassium [extracellular space]

2. Nitrite transport, extracellular
   Nitrite [cytosol] <=> Nitrite [extracellular space]

3. Cation Diffusion Facilitator (Cdf) Tcdb:2.A.4.2.3
   Zinc [extracellular space] => Zinc [cytosol]

Subsystem: Channel-type facilitator